2026097.4 (emmamglass/bacterialvaginosis_interactions): Reactions with no subsystem
Organism: Bifidobacteriaceae bacterium VN002
90 reactions and 43 genes.
Gene identifiers with a prefix, such as azt:TSH58p_03810, appear to be sequence matches in KEGG and can belong to other species.

- Adenylylselenate + ATP ⇌ 3'-Phosphoadenylylselenate + ADP + H+ in the cytosol. ATP:adenylylsulfate 3'-phosphotransferase (EC 2.7.1.25), encoded by azt:TSH58p_03810 or gak:X907_0578 or rpe:RPE_1761 or pmob:HG718_01310 or abq:ABAZ39_06030.
- Starch ⇌ Dextrin in the cytosol. Alpha-Amylase, Amy3, Putative / 1,4-Alpha-D-Glucan Glucanohydrolase, Putative (EC 3.2.1.1), encoded by gvg:HMPREF0421_20243 or gvg:HMPREF0421_20579.
- H2S2O3 + O-Acetyl-L-serine + trdrd ⇌ Acetate + Sulfite + L-Cysteine + H+ + trdox in the cytosol. O3-Acetyl-L-serine acetate-lyase (adding hydrogen sulfide) (EC 2.5.1.47, 2.5.1.49), encoded by pfla:Pflav_073950 or gvg:HMPREF0421_21031.
- 3 H2O + NADP + H2S ⇌ NADPH + 5 H+ + Sulfite in the cytosol. Hydrogen Sulfide Nadp Oxidoreductase, no gene assigned.
- APS + trdrd ⇌ AMP + H+ + Sulfite + trdox in the cytosol. Amp,Sulfite:Thioredoxin-Disulfide Oxidoreductase(Adenosine-5'-Phosphosulfate-Forming) (EC 1.8.4.10), no gene assigned.
- 0.5 L-Asparagine + 0.05 L-Histidine + 0.5 L-Alanine + 0.25 L-Arginine + 0.5 L-Aspartate + 0.05 L-Cysteine + 0.25 L-Glutamine + 0.5 L-Glutamate + 0.5 Glycine + 0.5 L-Isoleucine + 0.5 L-Leucine + 0.5 L-Lysine + 0.25 L-Methionine + 0.5 L-Phenylalanine + 0.25 L-Proline + 0.5 L-Serine + 0.5 L-Threonine + 0.05 L-Tryptophan + 0.25 L-Tyrosine + 0.5 L-Valine + H2O + 20 ATP → Protein biosynthesis + 20 ADP + 20 Phosphate in the cytosol. Protein biosynthesis, no gene assigned.
- 0.4 Protein biosynthesis + 0.15 RNA transcription + 0.05 DNA replication + 0.05 Lipid + 0.2 Cell Wall polymer + 0.2 Cofactor Pool + 20 H2O + 20 ATP → Biomass + 20 ADP + 20 Phosphate in the cytosol. Biomass Reaction, no gene assigned.
- L-Cysteine + Dethiobiotin → L-Alanine + 2 H+ + BIOT in the cytosol. biotin synthase (ala-L producing), no gene assigned.
- N-Acetylmuramoyl-Ala + H2O ⇌ N-Acetyl-D-muramoate + L-Alanine in the cytosol. N-Acetylmuramoyl-Ala amidohydrolase (EC 3.5.1.28), encoded by aft:BBF96_05200 or lpar:FAM21731_01288 or cth:Cthe_0605 or aur:HMPREF9243_1865.
- L-ala-L-leu + H2O ⇌ L-Alanine + L-Leucine in the cytosol. aminopeptidase (ala-leu), no gene assigned.
- L-met-L-ala + H2O ⇌ L-Alanine + L-Methionine in the cytosol. aminopeptidase (met-ala), no gene assigned.
- L-ala-L-gln + H2O ⇌ L-Alanine + L-Glutamine in the cytosol. aminopeptidase (ala-gln), no gene assigned.
- L-ala-L-his + H2O ⇌ L-Alanine + L-Histidine in the cytosol. aminopeptidase (ala-his), no gene assigned.
- 0.005 Mn2+ + 0.005 Na+ + 0.005 Ca2+ + 0.005 Fe2+ + 0.005 K+ + 0.005 BIOT + 0.005 PAN + 0.005 Pyridoxol + 0.005 Folate + 0.005 Nicotinamide + 0.005 ABEE + 0.005 Riboflavin + 0.005 Thiamin + 0.005 Co2+ + 0.005 Mg + 0.005 Cl- + 0.005 Acetyl-CoA + 0.0005 CoA + 0.0005 FAD + 0.005 NAD + 0.005 NADH + 0.005 NADP + 0.005 NADPH + 0.005 ATP + 0.005 ADP + 0.5 Phosphate + 0.005 PPi + 0.005 GTP + 0.005 GDP → Cofactor Pool in the cytosol. Cofactor Pool, no gene assigned.
- N-Acetyl-beta-D-glucosamine + ATP ⇌ 2-acetamido-2-deoxy-1-O-phosphonato-alpha-D-glucopyranose + ADP + H+ in the cytosol. ATP:N-acetyl-D-glucosamine 1-phosphotransferase (EC 2.7.1.162), encoded by cgrn:4412665_01849 or mro:MROS_1678.
- UDP-L-arabinofuranose ⇌ UDP-L-arabinose in the cytosol. Os03g0599800 protein (EC 5.4.99.30), encoded by lacy:A4V08_23345 or gvg:HMPREF0421_20414.
- NADP + 6-O-phosphonato-alpha-D-glucopyranose ⇌ NADPH + H+ + 6-phospho-D-glucono-1-5-lactone in the cytosol. Glucose 6-Phosphate Dehydrogenase (G6P-A) (EC 1.1.1.49), encoded by gvg:HMPREF0421_21326.
- 14 Farnesylfarnesylgeraniol + 37 1-4-Dihydroxy-2-naphthoate ⇌ 27 CO2 + 14 PPi + 135 H+ + 47 2dmmq7 in the cytosol. R05617_c, encoded by gvh:HMPREF9231_0993.
- 2 GTP ⇌ cdiGMP + 2 PPi + 2 H+ in the cytosol. Pled (EC 2.7.7.65), encoded by acp:A2cp1_0458 or dto:TOL2_C38020 or cap:CLDAP_13880 or pcay:FRD00_28285 or bmx:BMS_2753 or mbu:Mbur_1899.
- Monocarboxylic acid amide + H2O ⇌ Carboxylic acid + NH3 in the cytosol. Monocarboxylic acid amide amidohydrolase (EC 3.5.1.4), encoded by lagg:B0E33_10030 or vei:Veis_0353.
- Se-Adenosylselenohomocysteine + H2O ⇌ Selenohomocysteine + Adenosine in the cytosol. Se-Adenosylselenohomocysteine hydrolase (EC 3.3.1.1), encoded by gvg:HMPREF0421_20382.
- dTDPglucose ⇌ dTDP-galactose in the cytosol. dTDPglucose 4-epimerase (EC 5.1.3.2), encoded by con:TQ29_09885 or gva:HMPREF0424_1119.
- H2O + ATP + Selenomethionine ⇌ Se-Adenosylselenomethionine + Phosphate + PPi + H+ in the cytosol. Atp:L-Selenomethione S-Adenosyltransferase (EC 2.5.1.6), encoded by gvh:HMPREF9231_0802.
- tRNA with a 3' cytidine + CTP ⇌ tRNA with a 3' CC + PPi + H+ in the cytosol. CTP:tRNA cytidylyltransferase (EC 2.7.7.72), encoded by scd:Spica_1403.
- tRNA with a 3' CC + ATP ⇌ tRNA with a 3' CCA end + PPi + H+ in the cytosol. ATP:tRNA adenylyltransferase (EC 2.7.7.72), encoded by scd:Spica_1403.
- ATP + H2CO3 + Holo-[carboxylase] ⇌ Carboxybiotin-carboxyl-carrier protein + ADP + Phosphate + H+ in the cytosol. biotin carboxylase (EC 6.3.4.14), encoded by gvg:HMPREF0421_21230.
- 2-Hydroxyethyl-ThPP + Pyruvate ⇌ (2S)-2-hydroxy-2-methyl-3-oxobutanoate + TPP in the cytosol. (S)-2-Acetolactate pyruvate-lyase (carboxylating) (EC 2.2.1.6), encoded by gvg:HMPREF0421_20896.
- 2-Oxobutyrate + 2-Hydroxyethyl-ThPP ⇌ 2-Aceto-2-hydroxybutanoate + TPP in the cytosol. (S)-2-Aceto-2-hydroxybutanoate pyruvate-lyase (carboxylating) (EC 2.2.1.6), encoded by gvg:HMPREF0421_20896.
- Pyruvate + 2-Hydroxyethyl-ThPP ⇌ TPP + ALCTT in the cytosol. 2-Acetolactate pyruvate-lyase (carboxylating) (EC 2.2.1.6), encoded by gvg:HMPREF0421_20896.
- Base Q + tRNA guanine ⇌ tRNA queuine + Guanine in the cytosol. tRNA-guanine:queuine tRNA-ribosyltransferase (EC 2.4.2.29), encoded by gvh:HMPREF9231_0066.
- Cyanoglycoside + H2O ⇌ Cyanohydrin + D-Glucose in the cytosol. Cyanoglycoside glucohydrolase (EC 3.2.1.21), encoded by now:GBF35_11770.
- Galactose + D-Glucose → LACT + H2O in the cytosol. B-Galactosidase (EC 3.2.1.108, 3.2.1.23), encoded by lrs:PX52LOC_03356 or bbi:BBIF_0507.
- H2O + NAD + UDP-glucose → UDPglucuronate + NADH + 4 H+ in the cytosol. Udp Glucose Nad 6 Oxidoreductase, encoded by sst:SSUST3_0748.
- ATP + D-Fructose ⇌ ADP + H+ + D-fructose-6-phosphate in the cytosol. Fructokinase (EC 2.7.1.1, 2.7.1.4), encoded by gvh:HMPREF9231_0350.
- Isopentenyldiphosphate + Farnesylfarnesylgeraniol → Solanesyl diphosphate + PPi + H+ in the cytosol. (E)-Octaprenyl-Diphosphate:Isopentenyl-Diphosphate Octaprenyltranstransferase (EC 2.5.1.-, 2.5.1.84, 2.5.1.85), no gene assigned.
- Isopentenyldiphosphate + Solanesyl diphosphate → (2E,6E,10E,14E,18E,22E,26E,30E,34E)-3,7,11,15,19,23,27,31,35,39-decamethyltetraconta-2,6,10,14,18,22,26,30,34,38-decaen-1-yl diphosphate + PPi + H+ in the cytosol. OPPSYN-RXN (EC 2.5.1.-), no gene assigned.
- Isopentenyldiphosphate + (2E,6E,10E,14E,18E,22E,26E,30E,34E)-3,7,11,15,19,23,27,31,35,39-decamethyltetraconta-2,6,10,14,18,22,26,30,34,38-decaen-1-yl diphosphate → PPi + H+ + Bactoprenyl diphosphate in the cytosol. undecaprenyl-diphosphate synthase, no gene assigned.
- (E,E,E,E,E,E,E,Z,Z) Decaprenyl diphosphate + Isopentenyldiphosphate ⇌ PPi + H+ + Bactoprenyl diphosphate in the cytosol. undecaprenyl-diphosphate synthase, no gene assigned.
- CDP-1,2-dihexadecanoylglycerol + H2O ⇌ 1,2-dihexadecanoyl-sn-glycerol 3-phosphate + CMP + H+ in the cytosol. CDP-Diacylglycerol pyrophostatase (n-C16:0) (EC 3.6.1.26), no gene assigned.
- ATP + 1,2-Diacyl-sn-glycerol dihexadecanoyl ⇌ ADP + 1,2-dihexadecanoyl-sn-glycerol 3-phosphate in the cytosol. diacylglycerol kinase (n-C16:0) (EC 2.7.1.107), no gene assigned.
- Palmitoyl-CoA + 1-hexadecanoyl-sn-glycerol 3-phosphate ⇌ CoA + 1,2-dihexadecanoyl-sn-glycerol 3-phosphate in the cytosol. palmitoyl-1-acylglycerol-3-phosphate O-acyltransferase (EC 2.3.1.51), no gene assigned.
- 3 H2O + 3 NADPH + Selenide ⇌ 3 NADP + 10 H+ + Selenite in the cytosol. Hydrogen selenide:NADP+ oxidoreductase (EC 1.8.1.2), no gene assigned.
- Undecaprenyl-diphospho-N-acetylmuramoyl-(N-acetylglucosamine)-L-alanyl-gamma-D-glutamyl-L-lysyl-D-alanyl-D-alanine + Undecaprenyl-diphospho-N-acetylmuramoyl--N-acetylglucosamine-L-ala-D-glu-meso-2-6-diaminopimeloyl-D-ala-D-ala + 4 ATP + H2O → generic peptidoglycan (mass) + Bactoprenyl diphosphate + 0.5 D-Alanine + 4 ADP + 4 Phosphate in the cytosol. Peptidoglycan synthesis, no gene assigned.
- UDP-N-acetylmuramoyl-L-alanyl-D-gamma-glutamyl-meso-2,6-diaminopimelate-D-alanine + H2O ⇌ D-Alanine + UDP-N-acetylmuramoyl-L-alanyl-D-gamma-glutamyl-meso-2-6-diaminopimelate in the cytosol. UDP-N-acetylmuramoyl-L-alanyl-D-gamma-glutamyl-meso-2,6-diaminopimelate-D-alanine L,D-carboxypeptidase, no gene assigned.
- 0.05 Teichoic acid + 1.5 generic peptidoglycan (mass) → Cell Wall polymer in the cytosol. Gram positive cell wall biosynthesis, no gene assigned.
- ADP + GTP + H+ ⇌ H2O + Phosphate + AppppA in the cytosol. 5',5'''-P-1,P-4-tetraphosphate phosphorylase, no gene assigned.
- 1,2-Diacyl-sn-glycerol ditetradecanoyl + UDP-glucose ⇌ Monoglucosyl-1,2 dimyristoylglycerol + UDP in the cytosol. myristoyl-UDP-glucosyltransferase (monoglucosyl), no gene assigned.
- 0.005 Phosphatidylglycerophosphate ditetradecanoyl + 0.005 Phosphatidylglycerophosphate dihexadecanoyl + 0.005 Diglucosyl-1,2 dimyristoylglycerol + 0.005 Phosphatidylglycerol dioctadecanoyl + 0.005 Diglucosyl-1,2 dipalmitoylglycerol + 0.005 Monoglucosyl-1,2 dipalmitoylglycerol + 0.005 Monoglucosyl-1,2 dimyristoylglycerol → Lipid in the cytosol. Lipid composition, no gene assigned.
- UDP-glucose + Monoglucosyl-1,2 dimyristoylglycerol ⇌ UDP + Diglucosyl-1,2 dimyristoylglycerol in the cytosol. myristoyl-UDP-glucosyltransferase (diglucosyl), no gene assigned.
- dATP + 0.5 dCTP + TTP + 0.5 dGTP + 4 ATP + H2O → DNA replication + 4 ADP + 4 Phosphate + PPi in the cytosol. DNA replication, no gene assigned.
- Glycerol-3-phosphate + Myristoyl-ACP ⇌ 1-tetradecanoyl-sn-glycerol 3-phosphate + ACP in the cytosol. glycerol-3-phosphate acyltransferase (C14:0) (EC 2.3.1.15), no gene assigned.
- 1-tetradecanoyl-sn-glycerol 3-phosphate + H+ + Myristoyl-ACP ⇌ 1,2-ditetradecanoyl-sn-glycerol 3-phosphate + ACP in the cytosol. 1-tetradecanoyl-sn-glycerol 3-phosphate O-acyltransferase (n-C14:0) (EC 2.3.1.51), no gene assigned.
- ATP + octanoate + ACP ⇌ PPi + AMP + H+ + Octanoyl-ACP in the cytosol. RXN-5741 (EC 6.2.1.20, 6.2.1.47), no gene assigned.
- CDP-1,2-ditetradecanoylglycerol + H2O ⇌ 1,2-ditetradecanoyl-sn-glycerol 3-phosphate + CMP + H+ in the cytosol. CDP-Diacylglycerol pyrophostatase (n-C14:0) (EC 3.6.1.26), no gene assigned.
- ATP + 1,2-Diacyl-sn-glycerol ditetradecanoyl ⇌ ADP + 1,2-ditetradecanoyl-sn-glycerol 3-phosphate in the cytosol. diacylglycerol kinase (n-C14:0) (EC 2.7.1.107), no gene assigned.
- NH3 + ribose-5-phosphate + Glyceraldehyde3-phosphate → 4 H2O + Phosphate + Pyridoxal phosphate + H+ in the cytosol. Pyridoxal 5'-Phosphate Synthase (Glutamine Hydrolyzing) (EC 4.3.3.6), no gene assigned.
- Benzoate + NADH + O2 → Catechol + NAD + CO2 in the cytosol. Benzoate,NADH:oxygen oxidoreductase (1,2-hydroxylating, (EC 1.14.12.10), no gene assigned.
- tetracosanoate + ATP + CoA → Lignoceroyl-CoA + PPi + AMP + H+ in the cytosol. fatty-acid--CoA ligase (n-C24:0), peroxisomal, no gene assigned.
- 3 H2O + 3 NAD + 3 O2 + 3 CoA + Lignoceroyl-CoA ⇌ 3 NADH + 3 Acetyl-CoA + 3 H2O2 + 3 H+ + strcoa in the cytosol. fatty acid oxidation (tetradecansoyl-CoA), peroxisomal, no gene assigned.
- H2O + ATP + NADPH + Acetyl-CoA + 2 L-Glutamate → 2,5-Diaminopentanoate + NADP + ADP + Phosphate + CoA + 2-Oxoglutarate + Acetate in the cytosol. Lumped Ornithine Synthesis (EC 1.2.1.38, 2.3.1.11, 2.6.1.11), no gene assigned.
- Carbamoylphosphate + 2,5-Diaminopentanoate → Phosphate + H+ + Citrulline in the cytosol. ornithine carbamoyltransferase (EC 2.1.3.3), no gene assigned.
- 3 Reduced-flavodoxins + 4 O2 + 2 L-Arginine + 4 H+ ⇌ 2 NO + 3 Oxidized-flavodoxins + 4 H2O + 2 Citrulline in the cytosol. rxn40643_c (EC 1.14.14.47), no gene assigned.
- 6 H2O + 6 NAD + 5 O2 + 6 CoA + Tetradecenoyl-CoA ⇌ 6 NADH + 7 Acetyl-CoA + 5 H2O2 + 7 H+ in the cytosol. Fatty acid oxidation (double bond on odd num. carbon), peroxisomal, no gene assigned.
- H+ + strcoa + 1-octadecanoyl-sn-glycerol 3-phosphate ⇌ CoA + 1,2-dioctadecanoyl-sn-glycerol 3-phosphate in the cytosol. stearoyl-1-acylglycerol-3-phosphate O-acyltransferase (EC 2.3.1.51), no gene assigned.
- cardiolipin tetraoctadecanoyl + H2O ⇌ 1,2-dioctadecanoyl-sn-glycerol 3-phosphate + Phosphatidylglycerol dioctadecanoyl in the cytosol. cardiolipin hydrolase (periplasm, n-C18:0), no gene assigned.
- 2 Phosphatidylglycerol dioctadecanoyl ⇌ Glycerol + cardiolipin tetraoctadecanoyl in the cytosol. cardiolipin synthase (periplasmic, n-C18:0), no gene assigned.
- Glycerol-3-phosphate + CDP-1,2-ditetradecanoylglycerol ⇌ CMP + Phosphatidylglycerophosphate ditetradecanoyl in the cytosol. Phosphatidylglycerol synthase (n-C14:0) (EC 2.7.8.5), no gene assigned.
- UTP + Sedoheptulose7-phosphate ⇌ UDP + H+ + Sedoheptulose 1,7-bisphosphate in the cytosol. UTP:Sedoheptulose 7-phosphate 1-phosphotransferase (EC 2.7.1.11), no gene assigned.
- CTP + Sedoheptulose7-phosphate ⇌ H+ + CDP + Sedoheptulose 1,7-bisphosphate in the cytosol. CTP:Sedoheptulose 7-phosphate 1-phosphotransferase (EC 2.7.1.11), no gene assigned.
- L-Prolinylglycine + H2O → Glycine + 2 H+ + L-Proline in the cytosol. aminopeptidase (pro-gly) (EC 3.4.11.2), no gene assigned.
- 1,2-Diacyl-sn-glycerol dihexadecanoyl + UDP-glucose ⇌ UDP + Monoglucosyl-1,2 dipalmitoylglycerol in the cytosol. palmitoyl-UDP-glucosyltransferase (monoglucosyl), no gene assigned.
- Monoglucosyl-1,2 dipalmitoylglycerol + UDP-glucose ⇌ Diglucosyl-1,2 dipalmitoylglycerol + UDP in the cytosol. palmitoyl-UDP-glucosyltransferase (diglucosyl), no gene assigned.
- ATP + UDP-MurNAc + L-alanine-D-glutamate-meso-2,6-diaminoheptanedioate-D-alanine ⇌ UDP-N-acetylmuramoyl-L-alanyl-D-gamma-glutamyl-meso-2,6-diaminopimelate-D-alanine + ADP + Phosphate + H+ in the cytosol. UDP-N-acetylmuramate:L-alanyl-gamma-D-glutamyl-meso-diaminopimelate-D-alanine ligase, no gene assigned.
- H+ + Glycerol-3-phosphate + Palmitoyl-CoA ⇌ 1-hexadecanoyl-sn-glycerol 3-phosphate + CoA in the cytosol. Glycerol-3-Phosphate: Acyl-Coa Acyltransferase (16:0) (EC 2.3.1.15), no gene assigned.
- octanoate + NADH → H2O + NAD + 6 H+ + alpha-Tolualdehyde in the cytosol. Aldehyde Dehydrogenase [Nad(P)+] (EC 1.2.1.3, 1.2.1.5), no gene assigned.
- 0.5 CTP + 0.5 UTP + 2 ATP + 0.5 GTP + H2O → RNA transcription + 2 ADP + 2 Phosphate + PPi in the cytosol. RNA transcription, no gene assigned.
- ATP + NH3 + L-Aspartate → L-Asparagine + ADP + Phosphate + H+ in the cytosol. L-Aspartate:ammonia ligase (ADP-forming) (EC 6.3.1.4), no gene assigned.
- 3 O2 + 6 H+ + ProtoporphyrinogenIX ⇌ 6 H2O + Protoporphyrin in the cytosol. Protoporphyrinogen oxidase (EC 1.3.3.4), no gene assigned.
- ProtoporphyrinogenIX ⇌ 6 H+ + Protoporphyrin in the cytosol. protoporphyrinogen oxidase anaerobic, no gene assigned.
- H+ + 5 PRPP + 3 Quinolinate → 6 PPi + 13 CO + 3 Nicotinate ribonucleotide in the cytosol. Nicotinate Nucleotide Pyrophosphate Phosphoribosyltransferase Carboxylating, no gene assigned.
- H2O [extracellular] + ATP [cytosol] + 2 K+ [extracellular] + 3 Na+ [extracellular] ⇌ ADP [cytosol] + Phosphate [cytosol] + H+ [cytosol] + 2 K+ [cytosol] + 3 Na+ [cytosol]. Sodium Pump (EC 3.6.3.9, 7.2.2.l), no gene assigned.
- 7 Isopentenyldiphosphate + Farnesyldiphosphate ⇌ 7 PPi + 7 H+ + (E,E,E,E,E,E,E,Z,Z) Decaprenyl diphosphate in the cytosol. Decaprenyl diphosphate synthase, no gene assigned.
- Glycerol-3-phosphate + CDP-1,2-dihexadecanoylglycerol ⇌ CMP + Phosphatidylglycerophosphate dihexadecanoyl in the cytosol. Phosphatidylglycerol synthase (n-C16:0) (EC 2.7.8.5), no gene assigned.
- N-Acetyl-beta-D-mannosaminyl-1,4-N-acetyl-D- glucosaminyldiphosphoundecaprenol + CDPglycerol → CMP + Teichoic acid in the cytosol. Teichoic acid biosynthesis, no gene assigned.
- H2O + CoA → Adenosine 3-5-bisphosphate + 2 H+ + Phosphopantetheine in the cytosol. acyl carrier protein synthase, mitochondrial, no gene assigned.
- H2O + Adenosine 3-5-bisphosphate → Phosphate + AMP in the cytosol. 3'(2'),5'-BISPHOSPHATE-NUCLEOTIDASE-RXN (EC 3.1.3.7), encoded by dal:Dalk_2742 or gvg:HMPREF0421_20492 or kst:KSMBR1_2007.
- 2 ferredoxin (oxidized) 2[4Fe-4S] + CoA + Phenylpyruvate ⇌ 2 ferredoxin (reduced) 2[4Fe-4S] + CO2 + H+ + Phenylacetyl-CoA in the cytosol. indolepyruvate ferredoxin oxidoreductase (phenylpyvurate), no gene assigned.
- 32 H2O + 32 ATP + N2 + 8 ferredoxin (reduced) 2[4Fe-4S] ⇌ 32 ADP + 32 Phosphate + 2 NH3 + 22 H+ + H2 + 8 ferredoxin (oxidized) 2[4Fe-4S] in the cytosol. nitrogenase, no gene assigned.
- 40 H2O + 40 ATP + N2 + 12 Reduced-ferredoxins ⇌ 40 ADP + 40 Phosphate + 2 NH3 + 26 H+ + 3 H2 + 12 Oxidized-ferredoxins in the cytosol. rxn41598_c (EC 1.18.6.2), no gene assigned.
- NAD + 2 Formate + 2 Oxidized-ferredoxins ⇌ NADH + 2 CO2 + H+ + 2 Reduced-ferredoxins in the cytosol. rxn41785_c (EC 1.17.1.11), no gene assigned.